Glycolysis / Gluconeogenesis in Salmonella enterica subsp. enterica serovar Typhimurium str. LT2
Subsystem of Published model iRR1083, a genome-scale metabolic model of Salmonella enterica subsp. enterica serovar Typhimurium str. LT2. It holds 18 reactions and 27 genes.
The model file names no subsystems; reactions are grouped by the subsystem or pathway that their identifiers have in BiGG, VMH, KEGG or MetaCyc, so a group may be only a fragment of its pathway.

reaction | equation | compartment | EC | gene rule | PMID
enolase | D Glycerate 2 phosphate <-> H2O + Phosphoenolpyruvate | cytosol | 4.2.1.11 | eno [STM2952] | -
pyruvate kinase | ADP + H + Phosphoenolpyruvate -> ATP + Pyruvate | cytosol | 2.7.1.40 | pykF [STM1378] or pykA [STM1888] | -
pyruvate dehydrogenase | Coenzyme A + Nicotinamide adenine dinucleotide + Pyruvate -> Acetyl CoA + CO2 + Nicotinamide adenine dinucleotide reduced | cytosol | 1.2.1, 1.2.1.51, 1.2.4.1 | aceE [STM0152] and aceF [STM0153] and lpdA [STM0154] | -
phosphoenolpyruvate synthase | ATP + H2O + Pyruvate -> AMP + 2 H + Phosphoenolpyruvate + Phosphate | cytosol | 2.7.9.2 | pps [STM1349] | -
fructose 6 phosphate aldolase | D Fructose 6 phosphate <-> Dihydroxyacetone + Glyceraldehyde 3 phosphate | cytosol | 4.1.2 | talC [STM4109] | -
fructose bisphosphate aldolase | D Fructose 1 6 bisphosphate <-> Dihydroxyacetone phosphate + Glyceraldehyde 3 phosphate | cytosol | 4.1.2.13 | fbaB [STM2141] or fba [STM3068] | -
triose phosphate isomerase | Dihydroxyacetone phosphate <-> Glyceraldehyde 3 phosphate | cytosol | 5.3.1.1 | tpiA [STM4081] | -
glyceraldehyde 3 phosphate dehydrogenase NAD | Glyceraldehyde 3 phosphate + Nicotinamide adenine dinucleotide + Phosphate <-> 3 Phospho D glyceroyl phosphate + H + Nicotinamide adenine dinucleotide reduced | cytosol | 1.2.1.12, 1.2.1.59 | gapA [STM1290] | -
phosphoglycerate kinase | 3 Phospho D glyceroyl phosphate + ADP <-> 3 Phospho D glycerate + ATP | cytosol | 2.7.2.3 | pgk [STM3069] | -
phosphoglycerate mutase | 3 Phospho D glycerate <-> D Glycerate 2 phosphate | cytosol | 5.4.2.1, 5.4.2.11, 5.4.2.12 | pmgI [STM3704] or gpmA [STM0772] or gpmB [STM4585] | -
fructose bisphosphatase | D Fructose 1 6 bisphosphate + H2O -> D Fructose 6 phosphate + Phosphate | cytosol | 3.1.3.11 | fbp [STM4415] or glpX [STM4085] | -
phosphofructokinase | ATP + D Fructose 6 phosphate -> ADP + D Fructose 1 6 bisphosphate + H | cytosol | 2.7.1.11 | pfkA [STM4062] or pfkB [STM1326] | -
glucose 6 phosphate isomerase | D Glucose 6 phosphate <-> D Fructose 6 phosphate | cytosol | 5.3.1.9 | pgi [STM4221] | -
Glucose 1 phosphatase | D Glucose 1 phosphate + H2O -> D Glucose + Phosphate | cytosol | 3.1.3.10 | agp [STM1117] | -
hexokinase D glucoseATP | ATP + D Glucose -> ADP + D Glucose 6 phosphate + H | cytosol | 2.7.1.1, 2.7.1.2 | glk [STM2403] | -
glycogen phosphorylase | glycogen + Phosphate -> D Glucose 1 phosphate | cytosol | - | malP [STM3514] or glgP [STM3534] | -
glucose 1 phosphate adenylyltransferase | ATP + D Glucose 1 phosphate + H -> ADPglucose + Diphosphate | cytosol | 2.7.7.27 | glgC [STM3536] | -
glycogen synthase ADPGlc | ADPglucose -> ADP + glycogen + H | cytosol | 2.4.1.21 | glgA [STM3535] | -